One subsystem of AGORA2 Bacillus pumilus TUAT1, a genome-scale metabolic model of Bacillus pumilus TUAT1, version 2.01: 9 reactions and 9 genes.

- D-Fructose 1-phosphate ⇌ Dihydroxyacetone phosphate + D-Glyceraldehyde in the cytosol. D-Fructose 1-Phosphate D-Glyceraldehyde-3-Phosphate-Lyase (EC 4.1.2.13), encoded by Bacillus_pumilus_TUAT1__.RAST.CDS.3500.
- ATP + D-Mannose → ADP + H+ + D-Mannose 6-phosphate in the cytosol. Hexokinase (D-Mannose:ATP) (EC 2.7.1.1, 2.7.1.7), no gene assigned.
- D-Mannose 6-phosphate ⇌ D-Fructose 6-phosphate in the cytosol. Mannose-6-Phosphate Isomerase (EC 5.3.1.8), encoded by Bacillus_pumilus_TUAT1__.RAST.CDS.3378.
- D-Mannitol 1-phosphate + NAD+ ⇌ D-Fructose 6-phosphate + H+ + NADH in the cytosol. mannitol-1-phosphate 5-dehydrogenase (EC 1.1.1.17), encoded by Bacillus_pumilus_TUAT1__.RAST.CDS.437.
- NAD+ + D-Sorbitol 6-phosphate ⇌ D-Fructose 6-phosphate + H+ + NADH in the cytosol. sorbitol-6-phosphate dehydrogenase (EC 1.1.1.140), encoded by Bacillus_pumilus_TUAT1__.RAST.CDS.1490.
- D-Mannose 1-phosphate ⇌ D-Mannose 6-phosphate in the cytosol. Phosphomannomutase (EC 5.4.2.8), encoded by Bacillus_pumilus_TUAT1__.RAST.CDS.922.
- H2O + mannotriose (beta-1,4) ⇌ D-Galactose + Melibiose in the cytosol. Alpha-galactosidase (EC 3.2.1.22), encoded by Bacillus_pumilus_TUAT1__.RAST.CDS.1813.
- D-glucose ⇌ D-Fructose in the cytosol. xylose isomerase (EC 5.3.1.5), encoded by Bacillus_pumilus_TUAT1__.RAST.CDS.1894.
- ATP + D-Fructose → ADP + D-Fructose 6-phosphate + H+ in the cytosol. Hexokinase (D-Fructose:ATP) (EC 2.7.1.1, 2.7.1.4), encoded by Bacillus_pumilus_TUAT1__.RAST.CDS.263 or Bacillus_pumilus_TUAT1__.RAST.CDS.3162.

Subsystem: Fructose and mannose metabolism